Glycolysis / Gluconeogenesis in an organism or community that the file does not name
Subsystem of 1496.3081.PATRIC.KEGGprot.bhi (csbl/cdifficile_diet_interactions), a genome-scale metabolic model of an organism or community that the file does not name. It holds 28 reactions and 61 genes.
The model file names no subsystems; reactions are grouped by the subsystem or pathway that their identifiers have in BiGG, VMH, KEGG or MetaCyc, so a group may be only a fragment of its pathway.
Gene identifiers with a prefix, such as pdc:CDIF630_02431, appear to be sequence matches in KEGG and can belong to other species.

1. pyruvate synthase (rxn35453_c), EC 1.2.7.-, 1.2.7.1
   CoA + Pyruvate + 2 Oxidizedferredoxin ⇌ CO2 + Acetyl-CoA + H+ + 2 Reducedferredoxin  (cytosol)
   Genes: pdc:CDIF630_02431 or pdc:CDIF630_02670 or pdc:CDIF630_02671 or cdf:CD630_01160 or pfu:PF1771 or cdf:CD630_21980 or cdf:CD630_01170 or cdf:CD630_26820

2. Acetate--Coa Ligase (Adp-Forming) (rxn31758_c), EC 6.2.1.13
   ATP + CoA + Acetate ⇌ ADP + Phosphate + Acetyl-CoA  (cytosol)
   Genes: tgg:A3K92_07265

3. DIHYDLIPACETRANS-RXN (rxn38077_c), EC 2.3.1.12
   Acetyl-CoA + Dihydrolipoamide ⇌ CoA + S-Acetyldihydrolipoamide  (cytosol)
   Genes: cdf:CD630_00380

4. Phosphoglucomutase (rxn33867_c), EC 5.4.2.2, 5.4.2.5
   Glucose-1-phosphate ⇌ D-glucose-6-phosphate  (cytosol)
   Genes: salx:SALLE_v1c03860 or cdf:CD630_15770 or cdf:CD630_27800

5. Glucose-6-Phosphate Isomerase (rxn34220_c), EC 5.1.3.15, 5.3.1.9
   D-glucose-6-phosphate ⇌ beta-D-Glucose 6-phosphate  (cytosol)
   Genes: cdf:CD630_32850

6. Glucokinase (rxn33404_c), EC 2.7.1.1, 2.7.1.2
   ATP + beta-D-Glucose ⇌ beta-D-Glucose 6-phosphate + ADP + H+  (cytosol)
   Genes: plw:D5F53_09795 or aon:DEH84_11885 or bce:BC0441 or cdf:CD630_24590 or mfla:GO485_10425 or tit:Thit_0984 or pnr:AT302_01195 or myl:C3E77_01360 or aqt:FN924_15425

7. Salicin 6-phosphate glucohydrolase (rxn03482_c), EC 3.2.1.86
   Salicin-6P + H2O ⇌ Saligenin + beta-D-Glucose 6-phosphate  (cytosol)
   Genes: cdf:CD630_30960 or cdf:CD630_08180 or cdf:CD630_03890 or cdf:CD630_30950 or cdc:CD196_2731 or pdc:CDIF630_03362 or cdf:CD630_31150 or cdf:CD630_31360 or cdf:CD630_31240

8. Arbutin 6-phosphate glucohydrolase (rxn03481_c), EC 3.2.1.86
   Arbutin-6P + H2O ⇌ Quinol + beta-D-Glucose 6-phosphate  (cytosol)
   Genes: cdf:CD630_30960 or cdf:CD630_08180 or cdf:CD630_03890 or cdf:CD630_30950 or cdc:CD196_2731 or pdc:CDIF630_03362 or cdf:CD630_31150 or cdf:CD630_31360 or cdf:CD630_31240

9. Glucose-6-Phosphate Isomerase (rxn33486_c), EC 5.3.1.9
   beta-D-Glucose 6-phosphate ⇌ D-fructose-6-phosphate  (cytosol)
   Genes: cdf:CD630_32850

10. Protein-N(pai)-phosphohistidine:sugar N(pai)-phosphotransferase (rxn15363_c), EC 2.7.1.69
   ALPHA-D-GLUCOSE + Protein N-pros-phosphohistidine ⇌ 6-O-phosphonato-alpha-D-glucopyranose + Protein histidine  (cytosol)
   Genes: vta:B1055 or cdf:CD630_25100 or pdc:CDIF630_03341 or cdf:CD630_31030 or cdf:CD630_26670 or cdc:CD196_2357

11. Protein-N(pai)-phosphohistidine:sugar N(pai)-phosphotransferase (rxn06678_c), EC 2.7.1.69
   Salicin + Protein N-pros-phosphohistidine ⇌ Salicin-6P + Protein histidine  (cytosol)
   Genes: pdc:CDIF630_03341 or cdf:CD630_31030 or cdc:CD196_2357

12. Protein-N(pai)-phosphohistidine:sugar N(pai)-phosphotransferase (rxn06860_c), EC 2.7.1.69
   Ursin + Protein N-pros-phosphohistidine ⇌ Arbutin-6P + Protein histidine  (cytosol)
   Genes: pdc:CDIF630_03341 or cdf:CD630_31030 or cdc:CD196_2357

13. ATP:alpha-D-glucose 6-phosphotransferase (rxn38359_c), EC 2.7.1.1, 2.7.1.2
   ATP + ALPHA-D-GLUCOSE ⇌ ADP + H+ + 6-O-phosphonato-alpha-D-glucopyranose  (cytosol)
   Genes: plw:D5F53_09795 or aon:DEH84_11885 or bce:BC0441 or cdf:CD630_24590 or mfla:GO485_10425 or tit:Thit_0984 or pnr:AT302_01195 or myl:C3E77_01360 or aqt:FN924_15425

14. RXN-6182 (rxn38399_c), EC 5.3.1.9
   6-O-phosphonato-alpha-D-glucopyranose ⇌ 6-O-phosphonato-beta-D-fructofuranose  (cytosol)
   Genes: cdf:CD630_32850

15. 6-phosphofructokinase (rxn38004_c), EC 2.7.1.11
   ATP + 6-O-phosphonato-beta-D-fructofuranose ⇌ ADP + H+ + 1,6-di-O-phosphonato-beta-D-fructofuranose  (cytosol)
   Genes: cdf:CD630_33950 or cdf:CD630_31100 or pdc:CDIF630_03359

16. 1,6-Diphosphofructose aldolase (rxn38097_c), EC 4.1.2.13
   1,6-di-O-phosphonato-beta-D-fructofuranose ⇌ Glycerone-phosphate + Glyceraldehyde3-phosphate  (cytosol)
   Genes: cdc:CD196_0388 or cdc:CD196_2932

17. Triosephosphate Isomerase (rxn33035_c), EC 5.3.1.1
   Glyceraldehyde3-phosphate ⇌ Glycerone-phosphate  (cytosol)
   Genes: cdf:CD630_31720

18. 3-phosphoglyceraldehyde dehydrogenase (rxn38113_c), EC 1.2.1.12, 1.2.1.59
   NAD + Phosphate + Glyceraldehyde3-phosphate ⇌ NADH + H+ + 1,3-Bisphospho-D-glycerate  (cytosol)
   Genes: pdc:CDIF630_01964 or cdf:CD630_31740

19. 3-PGK (rxn38257_c), EC 2.7.2.3
   ATP + 3-Phosphoglycerate ⇌ 1,3-Bisphospho-D-glycerate + ADP  (cytosol)
   Genes: dsd:GD606_04755 or cdf:CD630_31730

20. D-glyceraldehyde 3-phosphate:NADP+ oxidoreductase (rxn00779_c), EC 1.2.1.9
   H2O + NADP + Glyceraldehyde3-phosphate ⇌ NADPH + 2 H+ + 3-Phosphoglycerate  (cytosol)
   Genes: cdc:CD196_0524

21. D-fructose 1,6-diphosphatase (rxn30665_c), EC 3.1.3.11
   H2O + 1,6-di-O-phosphonato-beta-D-fructofuranose ⇌ Phosphate + 6-O-phosphonato-beta-D-fructofuranose  (cytosol)
   Genes: cdc:CD196_1051

22. Aldose 1-epimerase (rxn34185_c), EC 5.1.3.3
   D-Glucose ⇌ beta-D-Glucose  (cytosol)
   Genes: synp:Syn7502_02178

23. ALCOHOL-DEHYDROG-RXN (rxn38034_c), EC 1.1.1.1, 1.1.1.71
   Ethanol + NAD ⇌ Acetaldehyde + NADH + H+  (cytosol)
   Genes: pfu:PF0075 or toc:Toce_0214 or pdc:CDIF630_03291 or pdc:CDIF630_03250 or cdf:CD630_03340

24. Aldehyde Dehydrogenase, Putative (Aldh) (rxn31362_c), EC 1.2.1.3, 1.2.1.5
   H2O + NAD + Acetaldehyde ⇌ NADH + Acetate + 2 H+  (cytosol)
   Genes: cdc:CD196_2070

25. 14-3-2-protein (rxn37953_c), EC 4.2.1.11
   2-Phospho-D-glycerate ⇌ H2O + Phosphoenolpyruvate  (cytosol)
   Genes: cdf:CD630_31700

26. Gtp:Oxaloacetate Carboxy-Lyase (Adding Gtp;Phosphoenolpyruvate-Forming) (rxn00305_c), EC 4.1.1.32
   Oxaloacetate + GTP ⇌ CO2 + GDP + Phosphoenolpyruvate  (cytosol)
   Genes: tbz:BK011_03200

27. Enzyme N6-(Dihydrolipoyl)Lysine:Nad+ Oxidoreductase; Dihydrolipoyl Dehydrogenase (rxn31329_c), EC 1.8.1.4
   Dihydrolipoamide-E + NAD ⇌ Enzyme N6-(lipoyl)lysine + NADH + H+  (cytosol)
   Genes: cdc:CD196_0040 or cdc:CD196_0669

28. Itp:Oxaloacetate Carboxy-Lyase (Adding Itp; Phosphoenolpyruvate-Forming) (rxn00519_c), EC 4.1.1.32
   Oxaloacetate + ITP → CO2 + Phosphoenolpyruvate + IDP  (cytosol)
   Genes: tbz:BK011_03200